dTDP-D-desosamine biosynthesis in an organism or community that the file does not name
Subsystem of BT (cumbof/muODE), a genome-scale metabolic model of an organism or community that the file does not name. It holds 5 reactions and 6 genes.

- Glucose-1-phosphate + TTP ⇌ PPi + dTDPglucose in the cytosol. dTTP:alpha-D-glucose-1-phosphate thymidylyltransferase (EC 2.7.7.24), encoded by CP092641_1_3172 or CP092641_1_4763. KEGG R02328; MetaNetX MNXR99846.
- dTDPglucose → H2O + dTDP-4-oxo-6-deoxy-D-glucose in the cytosol. dTDPglucose 4,6-hydro-lyase (EC 4.2.1.46), encoded by CP092641_1_3175 or CP092641_1_4762. KEGG R06513; MetaNetX MNXR104761.
- H+ + 2-Oxoglutarate + CoA + dTDP-4-acetamido-4,6-dideoxy-D-glucose ⇌ L-Glutamate + Acetyl-CoA + dTDP-4-oxo-6-deoxy-D-glucose in the cytosol. dTDP-4-acetamido-4,6-dideoxy-D-glucose:2-oxoglutarate aminotransferase (EC 2.6.1.33), encoded by CP092641_1_1260 or CP092641_1_748. KEGG R02772; MetaNetX MNXR107717.
- 2-Oxoglutarate + dTDP-4-amino-4,6-dideoxy-D-glucose ⇌ L-Glutamate + dTDP-4-oxo-6-deoxy-D-glucose in the cytosol. dTDP-4-amino-4,6-dideoxy-D-glucose:2-oxoglutarate aminotransferase (EC 2.6.1.33), encoded by CP092641_1_1260 or CP092641_1_748. KEGG R02773; MetaNetX MNXR107718.
- 2-Oxoglutarate + dTDP-4-amino-4,6-dideoxy-D-galactose ⇌ L-Glutamate + dTDP-4-oxo-6-deoxy-D-glucose in the cytosol. dTDP-4-amino-4,6-dideoxy-D-galactose:2-oxoglutarate aminotransferase (EC 2.6.1.33), encoded by CP092641_1_1260 or CP092641_1_748. KEGG R04438; MetaNetX MNXR104758.

Genes: CP092641_1_3172, CP092641_1_4763, CP092641_1_3175, CP092641_1_4762, CP092641_1_1260, CP092641_1_748